AGORA2 Klebsiella pneumoniae VAKPC276: Heme synthesis
Organism: Klebsiella pneumoniae VAKPC276
9 reactions and 10 genes.
Reactions are grouped by the subsystem they have in other AGORA2 strains.

1. Ferrochelatase, Cytosol
   Fe2+ + Protoporphyrin -> 2 H+ + Protoheme  (cytoplasm)
   Genes: HK39_RS23980

2. Heme O synthase, EC 2.5.1.-
   Farnesyl diphosphate + H2O + Protoheme -> Heme O + Diphosphate  (cytoplasm)
   Genes: HK39_RS23635

3. glutamate-1-semialdehyde aminotransferase, EC 5.4.3.8
   L-Glutamate 1-semialdehyde <-> 5-Amino-4-oxopentanoate  (cytoplasm)
   Genes: HK39_RS07430

4. Porphobilinogen Synthase, EC 4.2.1.24
   2 5-Amino-4-oxopentanoate -> 2 H2O + H+ + Porphobilinogen  (cytoplasm)
   Genes: HK39_RS23255 or WP_002917672.1

5. Hydroxymethylbilane Synthase, EC 2.5.1.61, 4.3.1.8
   H2O + 4 Porphobilinogen -> Hydroxymethylbilane + 4 Ammonium  (cytoplasm)
   Genes: HK39_RS06775

6. Uroporphyrinogen-Iii Synthase, EC 4.2.1.75
   Hydroxymethylbilane -> H2O + Uroporphyrinogen III  (cytoplasm)
   Genes: HK39_RS06770 or WP_002883380.1

7. Uroporphyrinogen Decarboxylase (Uroporphyrinogen Iii), EC 4.1.1.37
   4 H+ + Uroporphyrinogen III -> 4 CO2 + Coproporphyrinogen III  (cytoplasm)
   Genes: HK39_RS10725

8. Coproporphyrinogen Oxidase (O2 Required), EC 1.3.3.3
   Coproporphyrinogen III + 2 H+ + O2 -> 2 CO2 + 2 H2O + Protoporphyrinogen IX  (cytoplasm)
   Genes: HK39_RS01555

9. uroporphyrinogen decarboxylase (uroporphyrinogen I), EC 4.1.1.37
   UroporphyrinogenI + 4 H+ -> 4 CO2 + Coproporphyrinogen I  (cytoplasm)
   Genes: HK39_RS10725

Genes: HK39_RS01555, HK39_RS23980, HK39_RS07430, HK39_RS23635, HK39_RS06775, HK39_RS23255, WP_002917672.1, HK39_RS06770, WP_002883380.1, HK39_RS10725